Phosphatidylethanolamine Biosynthesis PE(22:1(13Z)/14:0) (SMP0131576, PW133244)

Organism: Mus musculus
Category: Metabolite Pathway / Metabolic
Propagated by homology from PW016536

Description:
Phosphatidylethanolamines (PE) are a class of phospholipids that incorporate a phosphoric acid headgroup into a diacylglycerol backbone. They are the second most abundant phospholipid in eukaryotic cell membranes, and contrary to phosphatidylcholine, it is concentrated with phosphatidylserine in the cell membrane's inner leaflet. In Homo sapiens, there exist two phosphatidylethanolamine biosynthesis pathways. In the visualization, all enzymes that are dark green in colour are membrane-localized. The first pathway synthesizes phosphatidylethanolamine from ethanolamine via the Kennedy pathway. First, the cytosol-localized enzyme choline/ethanolamine kinase catalyzes the conversion of choline into phosphocholine. Second, choline-phosphate cytidylyltransferase, localized to the endoplasmic reticulum membrane, catalyzes the conversion of phosphocholine to CDP-choline. Last, choline/ethanolaminephosphotransferase catalyzes phosphatidylcholine biosynthesis from CDP-choline. It requires either magnesium or manganese ions as cofactors. Phosphatidylethanolamine is also synthesized from phosphatidylserine at the mitochondrial inner membrane by phosphatidylserine decarboxylase. Phosphatidylserine, itself, is synthesized using a base-exchange reaction with phosphatidylcholine. This reaction is catalyzed by phosphatidylserine synthase which is located in the endoplasmic reticulum membrane.

Proteins:
Ethanolamine-phosphate cytidylyltransferase (Pcyt2, Q922E4)

Metabolites:
Adenosine diphosphate; Adenosine triphosphate; Carbon dioxide; CDP-ethanolamine; Choline; Cytidine monophosphate; Cytidine triphosphate; DG(22:1(13Z)/14:0/0:0); Ethanolamine; Hydrogen Ion; L-Serine; O-Phosphoethanolamine; PC(22:1(13Z)/14:0); PE(22:1(13Z)/14:0); Phosphatidylcholine; PS(22:1(13Z)/14:0); Pyrophosphate

Reactions among these elements:
1. Ethanolamine + Adenosine triphosphate => O-Phosphoethanolamine + Adenosine diphosphate + Hydrogen Ion; catalysed by Choline/ethanolamine kinase (Chka)
2. Cytidine triphosphate + O-Phosphoethanolamine => Pyrophosphate + CDP-ethanolamine; catalysed by Ethanolamine-phosphate cytidylyltransferase (Pcyt2)
3. CDP-ethanolamine + DG(22:1(13Z)/14:0/0:0) => Cytidine monophosphate + PE(22:1(13Z)/14:0); catalysed by Choline/ethanolaminephosphotransferase
4. PC(22:1(13Z)/14:0) + L-Serine => Choline + PS(22:1(13Z)/14:0); catalysed by Phosphatidylserine synthase
5. PS(22:1(13Z)/14:0) => PE(22:1(13Z)/14:0) + Carbon dioxide; catalysed by Phosphatidylserine decarboxylase

References:
PMID 9714798, PMID 10706593, PMID 19468303, PMID 15489334, PMID 21183079, PMID 9516423, PMID 1614